KBase model GCF_000972245.3: Alternate Carbon Metabolism
Organism: Priestia filamentosa
3 reactions and 6 genes.
The model file names no subsystems; reactions are grouped by the subsystem or pathway that their identifiers have in BiGG, VMH, KEGG or MetaCyc, so a group may be only a fragment of its pathway.

1. Acetyl-CoA:maltose O-acetyltransferase, EC 2.3.1.79
   Acetyl-CoA + Maltose => CoA + Acetyl-maltose  (cytosol)
   Genes: BEH_RS11245

2. D-Mannitol-1-phosphate:NAD+ 5-oxidoreductase, EC 1.1.1.17
   NAD + D-mannitol-1-phosphate <=> NADH + H+ + D-fructose-6-phosphate  (cytosol)
   Genes: BEH_RS01310

3. Arbutin 6-phosphate glucohydrolase, EC 3.2.1.86
   H2O + Arbutin-6P <=> D-glucose-6-phosphate + Quinol  (cytosol)
   Genes: BEH_RS15280 and BEH_RS16415 and BEH_RS10605 and BEH_RS16615